Cardiolipin Biosynthesis CL(i-13:0/15:0/15:0/15:0) (SMP0232621)

Organism: Homo sapiens
Category: Metabolite Pathway / Metabolic

Description
Cardiolipin (CL) is an important component of the inner mitochondrial membrane where it constitutes about 20% of the total lipid composition. It is essential for the optimal function of numerous enzymes that are involved in mitochondrial energy metabolism (Wikipedia). Cardiolipin biosynthesis occurs mainly in the mitochondria, but there also exists an alternative synthesis route for CDP-diacylglycerol that takes place in the endoplasmic reticulum. This second route may supplement this pathway. All membrane-localized enzymes are coloured dark green in the image. First, dihydroxyacetone phosphate (or glycerone phosphate) from glycolysis is used by the cytosolic enzyme glycerol-3-phosphate dehydrogenase [NAD(+)] to synthesize sn-glycerol 3-phosphate. Second, the mitochondrial outer membrane enzyme glycerol-3-phosphate acyltransferase esterifies an acyl-group to the sn-1 position of sn-glycerol 3-phosphate to form 1-acyl-sn-glycerol 3-phosphate (lysophosphatidic acid or LPA). Third, the enzyme 1-acyl-sn-glycerol-3-phosphate acyltransferase converts LPA into phosphatidic acid (PA or 1,2-diacyl-sn-glycerol 3-phosphate) by esterifying an acyl-group to the sn-2 position of the glycerol backbone. PA is then transferred to the inner mitochondrial membrane to continue cardiolipin synthesis. Fourth, magnesium-dependent phosphatidate cytidylyltransferase catalyzes the conversion of PA into CDP-diacylglycerol. Fifth, CDP-diacylglycerol--glycerol-3-phosphate 3-phosphatidyltransferase synthesizes phosphatidylglycerophosphate (PGP). Sixth, phosphatidylglycerophosphatase and protein-tyrosine phosphatase dephosphorylates PGP to form phosphatidylglycerol (PG). Last, cardiolipin synthase catalyzes the synthesis of cardiolipin by transferring a phosphatidyl group from a second CDP-diacylglycerol to PG. It requires a divalent metal cation cofactor.

Proteins
Glycerol-3-phosphate dehydrogenase [NAD(+)], cytoplasmic (GPD1, P21695); 1-Acyl-sn-glycerol-3-phosphate acyltransferase epsilon (AGPAT5, Q9NUQ2); Phosphatidate cytidylyltransferase 2 (CDS2, O95674); CDP-diacylglycerol--glycerol-3-phosphate 3-phosphatidyltransferase, mitochondrial (PGS1, Q32NB8); Phosphatidylglycerophosphatase and protein-tyrosine phosphatase 1 (PTPMT1, Q8WUK0); Cardiolipin synthase (CRLS1, Q9UJA2); Glycerol-3-phosphate acyltransferase

Genes in the diagram
GPAM

Metabolites
CDP-DG(15:0/15:0); Coenzyme A; Cytidine monophosphate; Cytidine triphosphate; Dihydroxyacetone phosphate; Glycerol 3-phosphate; Hydrogen Ion; Isotridecanoyl-CoA; LysoPA(i-13:0/0:0); NAD; NADH; Pentadecanoyl-CoA; PG(16:0/16:0); Phosphate; Pyrophosphate; Water

Reactions among these elements
1. Dihydroxyacetone phosphate + NADH => Glycerol 3-phosphate + NAD; enzyme: Glycerol-3-phosphate dehydrogenase [NAD(+)], cytoplasmic (GPD1)
2. Isotridecanoyl-CoA + Glycerol 3-phosphate => Coenzyme A + LysoPA(i-13:0/0:0); enzyme: Glycerol-3-phosphate acyltransferase (GPAM)

References
PMID 16678169, PMID 21173190, PMID 22409430, PMID 18238778, PMID 16460752, PMID 24549054, PMID 7772607, PMID 14702039, PMID 17974005